# Oxidative phosphorylation - Burkholderia pseudomallei BPC006
KEGG pathway bpq00190
Organism: Burkholderia pseudomallei BPC006 (Prokaryotes > Bacteria > Betaproteobacteria > Burkholderia)
Genes are placed on KEGG's reference pathway by orthology. The organism may not use every step.
Only part of this genome's gene assignments is listed here.
Class: Metabolism > Energy metabolism

[Reactions]
* Succinate + Quinone => Fumarate + Hydroquinone. Quinone + Succinate <=> Hydroquinone + Fumarate (R02164, EC 1.3.5.1). Catalysed by succinate dehydrogenase flavoprotein subunit: BPC006_II2305; succinate dehydrogenase iron-sulfur subunit: BPC006_II2304; succinate dehydrogenase membrane anchor subunit: BPC006_II2306.
* Ubiquinone + NADH + H+ => Ubiquinol + NAD+. Ubiquinone + NADH + H+ + 4 H+ <=> Ubiquinol + NAD+ + 4 H+ (R11945, EC 7.1.1.2). Catalysed by NADH-quinone oxidoreductase subunit A: BPC006_I1343; NADH-quinone oxidoreductase subunit D: BPC006_I1346; NADH-quinone oxidoreductase subunit M: BPC006_I1355; NADH-quinone oxidoreductase subunit N: BPC006_I1356.

[Other genes on the map]
* BPC006_I3761: ubiquinol-cytochrome c reductase, iron-sulfur subunit [K00411; EC 7.1.1.8]
* BPC006_I3760: ubiquinol-cytochrome c reductase, cytochrome b [K00412]
* BPC006_I3759: ubiquinol-cytochrome c reductase, cytochrome c1 [K00413]
* BPC006_I0550: cyd operon protein YbgT [K00424; EC 7.1.1.7]
* BPC006_I2180: cyd operon protein YbgT [K00424; EC 7.1.1.7]
* BPC006_I0552: cytochrome d ubiquinol oxidase, subunit I [K00425; EC 7.1.1.7]
* BPC006_II0317: cyanide-insensitive terminal oxidase CioA [K00425; EC 7.1.1.7]
* BPC006_II1856: cytochrome oxidase, subunit I [K00425; EC 7.1.1.7]
* BPC006_I0551: cytochrome d ubiquinol oxidase, subunit II [K00426; EC 7.1.1.7]
* BPC006_II0316: cyanide-insensitive terminal oxidase CioB [K00426; EC 7.1.1.7]
* BPC006_II1855: cytochrome oxidase, subunit II [K00426; EC 7.1.1.7]
* BPC006_I1570: polyphosphate kinase [K00937; EC 2.7.4.1]
* BPC006_I1074: inorganic pyrophosphatase [K01507; EC 3.6.1.1]
* BPC006_II2610: F0F1 ATP synthase subunit A [K02108]
* BPC006_I4076: F0F1 ATP synthase subunit epsilon [K02114]
* BPC006_II2606: putative ATP synthase F1, gamma subunit [K02115]
* BPC006_I0503: cytochrome oxidase assembly protein [K02259; EC 1.17.99.9]
* BPC006_I0494: cytochrome c oxidase, subunit I [K02274; EC 7.1.1.9]
* BPC006_II0113: cytochrome c oxidase, subunit I [K02274; EC 7.1.1.9]
* BPC006_I0493: cytochrome c oxidase, subunit II [K02275; EC 7.1.1.9]
* BPC006_II2535: ubiquinol oxidase, subunit II [K02297; EC 7.1.1.3]
* BPC006_I2812: ubiquinol oxidase, subunit III [K02299]
* BPC006_I1015: cytochrome c family protein [K08738]
* BPC006_I3938: cytochrome c family protein [K08738]

[Modules complete in this genome]
* Cytochrome bd ubiquinol oxidase (M00153)
* NADH:quinone oxidoreductase, prokaryotes (M00144)
* Succinate dehydrogenase, prokaryotes (M00149)
* Cytochrome bc1 complex respiratory unit (M00151)
* Cytochrome c oxidase, prokaryotes (M00155)
* F-type ATPase, prokaryotes and chloroplasts (M00157)
